Organism: Bos taurus
Category: Metabolic
Propagated by homology from PW036324

## Summary
A triglyceride (TG, triacylglycerol, TAG, or triacylglyceride) is an ester derived from glycerol and three fatty acids. Triglycerides are the main constituents of body fat in humans and other animals, as well as vegetable fat. They are also present in the blood to enable the bidirectional transference of adipose fat and blood glucose from the liver, and are a major component of human skin oils (Wikipedia). De novo biosynthesis of triglycerides is also known as the phosphatidic acid pathway, and it is mainly associated with the liver and adipose tissue. All membrane-localized enzymes are coloured dark green in the image. First, dihydroxyacetone phosphate (or glycerone phosphate) from glycolysis is used by the cytosolic enzyme glycerol-3-phosphate dehydrogenase [NAD(+)] to synthesize sn-glycerol 3-phosphate. Second, the mitochondrial outer membrane enzyme glycerol-3-phosphate acyltransferase esterifies an acyl-group to the sn-1 position of sn-glycerol 3-phosphate to form 1-acyl-sn-glycerol 3-phosphate (lysophosphatidic acid or LPA). The next three steps are localized to the endoplasmic reticulum membrane. The enzyme 1-acyl-sn-glycerol-3-phosphate acyltransferase converts LPA into phosphatidic acid (1,2-diacyl-sn-glycerol 3-phosphate) by esterifying an acyl-group to the sn-2 position of the glycerol backbone. Next, magnesium-dependent phosphatidate phosphatase catalyzes the conversion of phosphatidic acid into diacylglycerol. Last, the enzyme diacylglycerol O-acyltransferase synthesizes triacylglycerol from diacylglycerol and a fatty acyl-CoA.

## Reactions
1. NADH + Dihydroxyacetone phosphate + Hydrogen Ion => NAD + Glycerol 3-phosphate; catalysed by Glycerol-3-phosphate dehydrogenase [NAD(+)], cytoplasmic (GPD1)
2. Heneicosanoyl-CoA + Glycerol 3-phosphate => Coenzyme A + LPA(21:0/0:0); catalysed by Dihydroxyacetone phosphate acyltransferase (GNPAT)
3. Transport: LPA(21:0/0:0) [Mitochondrial Outer Membrane] => LPA(21:0/0:0) [Endoplasmic Reticulum Membrane]
4. Stearoyl-CoA + LPA(21:0/0:0) => Coenzyme A + PA(21:0/18:0); catalysed by 1-acyl-sn-glycerol-3-phosphate acyltransferase alpha (AGPAT1)
5. Water + PA(21:0/18:0) => DG(21:0/18:0/0:0) + Phosphate; catalysed by Lipin 1 (LPIN1)
6. DG(21:0/18:0/0:0) + Isotridecanoyl-CoA => TG(21:0/18:0/i-13:0) + Coenzyme A; catalysed by Diacylglycerol O-acyltransferase 1 (DGAT1)

## Linked pathways
Glycolysis via Dihydroxyacetone phosphate

## Proteins
Glycerol-3-phosphate dehydrogenase [NAD(+)], cytoplasmic (GPD1, Q5EA88); Dihydroxyacetone phosphate acyltransferase (GNPAT, A4IF87); Lipin 1 (LPIN1, E1BPE8); Diacylglycerol O-acyltransferase 1 (DGAT1, Q8MK44); 1-acyl-sn-glycerol-3-phosphate acyltransferase alpha (AGPAT1, Q95JH2)

## Metabolites
Coenzyme A; DG(21:0/18:0/0:0); Dihydroxyacetone phosphate; Glycerol 3-phosphate; Heneicosanoyl-CoA; Hydrogen Ion; Isotridecanoyl-CoA; LPA(21:0/0:0); NAD; NADH; PA(21:0/18:0); Phosphate; Stearoyl-CoA; TG(21:0/18:0/i-13:0); Water

Pathway: De Novo Triacylglycerol Biosynthesis TG(21:0/18:0/i-13:0) (SMP0109545, PW110588)